Lipids in an organism or community that the file does not name
Subsystem of GCF_001421785 (apachecolab/GEM-Generation-Pipeline), a genome-scale metabolic model of an organism or community that the file does not name. It holds 7 reactions and 4 genes.
The model file names no subsystems; reactions are grouped by the subsystem or pathway that their identifiers have in BiGG, VMH, KEGG or MetaCyc, so a group may be only a fragment of its pathway.

- Acetyl-CoA + Decanoyl CoA ⇌ 3-Oxododecanoyl-CoA + CoA in the cytosol. Acetyl CoA C acyltransferase  decanoyl CoA (EC 2.3.1.16), no gene assigned. Rhea 31183, 31184; KEGG R04742; MetaNetX MNXR95200.
- 2 2-Methylbutanoyl-CoA + O2 → 2 Trans-2-Methylbut-2-enoyl-CoA + 2 H2O in the cytosol. Acyl CoA dehydrogenase  2 methylbutnoyl CoA (EC 1.3.99.2), encoded by WP_056421580.1. MetaNetX MNXR95309.
- Decanoyl CoA + NAD+ ⇌ Trans-Dec-2-enoyl-CoA + H+ + NADH in the cytosol. Acyl CoA dehydrogenase  decanoyl CoA (EC 1.3.99.3), encoded by WP_056421580.1. MetaNetX MNXR95312.
- NAD+ + Palmitoyl-CoA (n-C16:0CoA) ⇌ H+ + Trans-Hexadec-2-enoyl-CoA + NADH in the cytosol. Acyl-CoA dehydrogenase (hexadecanoyl-CoA), encoded by WP_056421580.1. Rhea 46072, 46073; MetaNetX MNXR95316.
- Acetoacetyl-CoA + H+ + NADH ⇌ S 3 Hydroxybutyryl CoA + NAD+ in the cytosol. 3 hydroxyacyl CoA dehydrogenase  acetoacetyl CoA (EC 1.1.1.35), encoded by WP_056426489.1. Rhea 30799, 30800; KEGG R01975; MetaNetX MNXR100541.
- S 3 Hydroxybutyryl CoA ⇌ Crotonoyl-CoA + H2O in the cytosol. 3 hydroxyacyl CoA dehydratase  3 hydroxybutanoyl CoA (EC 4.2.1.150, 4.2.1.17, 4.2.1.55), no gene assigned. Rhea 26558, 26559; KEGG R03026; MetaNetX MNXR97883.
- Acetyl-CoA + 17 H+ + 6 Malonyl CoA + 12 NADPH → 6 CO2 + 7 CoA + 5 H2O + 12 NADP+ + Tetradecanoate (n-C14:0) in the cytosol. B-ketoacyl synthetase (n-C14:0) (EC 2.3.1.41), encoded by WP_056422366.1 or (WP_056421604.1 and WP_056422366.1). MetaNetX MNXR100917.

Genes: WP_056421580.1, WP_056426489.1, WP_056422366.1, WP_056421604.1